One subsystem of E. coli iJR904 (bioasp/meneco-pp), a genome-scale metabolic model of an organism or community that the file does not name: 45 reactions.
The model file names no subsystems; reactions are grouped by the subsystem or pathway that their identifiers have in BiGG, VMH, KEGG or MetaCyc, so a group may be only a fragment of its pathway.

reaction | equation | compartment | EC | gene rule | PMID
Core oligosaccharide lipid A diphosphate transport via ABC system (periplasm to extracellular) | ATP C10H12N5O13P3 [cytosol] + H2O [cytosol] + Core oligosaccharide lipid A diphosphate [periplasm] → ADP C10H12N5O10P2 [cytosol] + H+ [cytosol] + Core oligosaccharide lipid A diphosphate [extraorganism] + Phosphate [cytosol] | several | - | - | -
Core oligosaccharide lipid A transport via ABC system (periplasm to extracellular) | ATP C10H12N5O13P3 [cytosol] + H2O [cytosol] + Core oligosaccharide lipid A [periplasm] → ADP C10H12N5O10P2 [cytosol] + H+ [cytosol] + Core oligosaccharide lipid A [extraorganism] + Phosphate [cytosol] | several | - | - | -
Enterobacterial common antigen (x4) core oligosaccharide lipid A transport via ABC system (periplasm to extracellular) | ATP C10H12N5O13P3 [cytosol] + H2O [cytosol] + (enterobacterial common antigen)x4 core oligosaccharide lipid A [periplasm] → ADP C10H12N5O10P2 [cytosol] + H+ [cytosol] + Phosphate [cytosol] + (enterobacterial common antigen)x4 core oligosaccharide lipid A [extraorganism] | several | - | - | -
Enterobacterial common antigen transferase (flippase, cytoplasm to periplasm) | Undecaprenyl-diphospho N-acetylglucosamine-N-acetylmannosaminuronate-N-acetamido-4,6-dideoxy-D-galactose [cytosol] → Undecaprenyl-diphospho N-acetylglucosamine-N-acetylmannosaminuronate-N-acetamido-4,6-dideoxy-D-galactose [periplasm] | several | - | - | -
Enterobacterial common antigen polymerase (periplasm) | (enterobacterial common antigen)x2 undecaprenyl-diphosphate + Undecaprenyl-diphospho N-acetylglucosamine-N-acetylmannosaminuronate-N-acetamido-4,6-dideoxy-D-galactose → (enterobacterial common antigen)x3 undecaprenyl-diphosphate + Undecaprenyl diphosphate + H+ | periplasm | - | - | -
Endotoxin Synthesis (myristoyl transferase) | KDO(2)-lipid IV(A) with palmitoleoyl + Myristoyl-ACP (n-C14:0ACP) → Cold adapted KDO(2)-lipid (A) + ACP | cytosol | - | - | -
UDP-N-acetylglucosamine acyltransferase | (R)-3-Hydroxytetradecanoyl-[acyl-carrier protein] + UDP-N-acetyl-D-glucosamine ⇌ UDP-3-O-(3-hydroxytetradecanoyl)-N-acetylglucosamine + ACP | cytosol | 2.3.1.129 | - | -
UDP-3-O-acetylglucosamine deacetylase | H2O + UDP-3-O-(3-hydroxytetradecanoyl)-N-acetylglucosamine → Acetate + UDP-3-O-(3-hydroxytetradecanoyl)-D-glucosamine | cytosol | 3.5.1.108 | - | -
UDP-3-O-(3-hydroxymyristoyl)glucosamine acyltransferase | (R)-3-Hydroxytetradecanoyl-[acyl-carrier protein] + UDP-3-O-(3-hydroxytetradecanoyl)-D-glucosamine → H+ + UDP-2,3-bis(3-hydroxytetradecanoyl)glucosamine + ACP | cytosol | 2.3.1.191 | - | -
Lipid A disaccaride synthase | 2,3-Bis(3-hydroxytetradecanoyl)-beta-D-glucosaminyl 1-phosphate + UDP-2,3-bis(3-hydroxytetradecanoyl)glucosamine → H+ + Lipid A Disaccharide + UDP C9H11N2O12P2 | cytosol | 2.4.1.182 | - | -
Tetraacyldisaccharide 4'kinase | ATP C10H12N5O13P3 + Lipid A Disaccharide → ADP C10H12N5O10P2 + 2,3,2'3'-Tetrakis(beta-hydroxymyristoyl)-D-glucosaminyl-1,6-beta-D-glucosamine 1,4'-bisphosphate + H+ | cytosol | 2.7.1.130 | - | -
UDP-sugar hydrolase | H2O + UDP-2,3-bis(3-hydroxytetradecanoyl)glucosamine → 2,3-Bis(3-hydroxytetradecanoyl)-beta-D-glucosaminyl 1-phosphate + 2 H+ + UMP C9H11N2O9P | cytosol | 3.6.1.54 | - | -
D-glycero-D-manno-hepose 1-phosphate adenyltransferase | ATP C10H12N5O13P3 + D-Glycero-D-manno-heptose 1-phosphate + H+ → Diphosphate + adphep-DD | cytosol | 2.7.7.70 | - | -
KDO(2)-lipid IV A transport via ABC system (periplasm to extracellular) | ATP C10H12N5O13P3 [cytosol] + H2O [cytosol] + KDO(2)-lipid IV(A) [periplasm] → ADP C10H12N5O10P2 [cytosol] + H+ [cytosol] + KDO(2)-lipid IV(A) [extraorganism] + Phosphate [cytosol] | several | - | - | -
3-deoxy-manno-octulosonate cytidylyltransferase | CTP C9H12N3O14P3 + 3-Deoxy-D-manno-2-octulosonate → CMP-3-deoxy-D-manno-octulosonate + Diphosphate | cytosol | 2.7.7.38 | - | -
3-deoxy-D-manno-octulosonic acid transferase | CMP-3-deoxy-D-manno-octulosonate + KDO-lipid IV(A) → H+ + KDO(2)-lipid IV(A) + CMP C9H12N3O8P | cytosol | 2.4.99.13 | - | -
Endotoxin Synthesis (lauroyl transferase) | Dodecanoyl-ACP (n-C12:0ACP) + KDO(2)-lipid IV(A) → ACP + KDO(2)-lipid IV(A) with laurate | cytosol | 2.3.1.241 | - | -
Endotoxin Synthesis (myristoyl transferase) | KDO(2)-lipid IV(A) with laurate + Myristoyl-ACP (n-C14:0ACP) → KDO(2)-lipid (A) + ACP | cytosol | 2.3.1.243 | - | -
Heptosyltransferase I (LPS core synthesis) | adphep-LD + KDO(2)-lipid (A) → ADP C10H12N5O10P2 + H+ + Heptosyl-kdo2-lipidA | cytosol | 2.4 | - | -
Heptosyltransferase II (LPS core synthesis) | adphep-LD + Heptosyl-kdo2-lipidA → ADP C10H12N5O10P2 + H+ + Heptosyl-heptosyl-kdo2-lipidA | cytosol | 2 | - | -
LPS heptose kinase I (LPS core synthesis) | ATP C10H12N5O13P3 + Heptosyl-heptosyl-kdo2-lipidA → ADP C10H12N5O10P2 + H+ + Phospho-heptosyl-heptosyl-kdo2-lipidA | cytosol | - | - | -
Heptosyltransferase III (LPS core synthesis) | adphep-LD + Phospho-heptosyl-heptosyl-kdo2-lipidA → ADP C10H12N5O10P2 + H+ + Heptosyl-phospho-heptosyl-heptosyl-kdo2-lipidA | cytosol | - | - | -
3-deoxy-D-manno-octulosonic acid transferase III (LPS core biosynthesis) | CMP-3-deoxy-D-manno-octulosonate + Phospho-heptosyl-phospho-heptosyl-heptosyl-kdo2-lipidA → H+ + Kdo-phospho-heptosyl-phospho-heptosyl-heptosyl-kdo2-lipidA + CMP C9H12N3O8P | cytosol | - | - | -
Rhamnosyltransferase I (LPS core biosynthesis) | DTDP-L-rhamnose + Kdo-phospho-heptosyl-phospho-heptosyl-heptosyl-kdo2-lipidA → H+ + Inner core oligosaccharide lipid A (E coli) + DTDP C10H13N2O11P2 | cytosol | - | - | -
Glucosyltransferase I (LPS core synthesis) | Inner core oligosaccharide lipid A (E coli) + UDPglucose → H+ + UDP C9H11N2O12P2 + Glucosyl-inner core oligosaccharide lipid A | cytosol | - | - | -
Galactosyltransferase I (LPS core synthesis) | Glucosyl-inner core oligosaccharide lipid A + UDPglucose → H+ + Galactosyl-glucosyl-inner core oligosaccharide lipid A + UDP C9H11N2O12P2 | cytosol | - | - | -
3-deoxy -D-manno-octulosonic -acid 8-phosphate synthase | D-Arabinose 5-phosphate + H2O + Phosphoenolpyruvate → 3-Deoxy-D-manno-octulosonate 8-phosphate + Phosphate | cytosol | 2.5.1.55 | - | -
Lipid A transport via ABC system (periplasm to extracellular) | ATP C10H12N5O13P3 [cytosol] + H2O [cytosol] + KDO(2)-lipid (A) [periplasm] → ADP C10H12N5O10P2 [cytosol] + H+ [cytosol] + KDO(2)-lipid (A) [extraorganism] + Phosphate [cytosol] | several | - | - | -
Lipid A:hexadecanoate transferase (n-C16:0) (extracellular membrane) | H+ + Hexadecanoate (n-C16:0) + KDO(2)-lipid (A) → Hepta-acylated KDO(2)-lipid (A) + H2O | extraorganism | - | - | -
O16 antigen polymerase (periplasm) | 2 O16 antigen undecaprenyl diphosphate → (O16 antigen)x2 undecaprenyl diphosphate + Undecaprenyl diphosphate + H+ | periplasm | - | - | -
O16 antigen polymerase (periplasm) | (O16 antigen)x2 undecaprenyl diphosphate + O16 antigen undecaprenyl diphosphate → (O16 antigen)x3 undecaprenyl diphosphate + Undecaprenyl diphosphate + H+ | periplasm | - | - | -
O16 antigen polymerase (periplasm) | (O16 antigen)x3 undecaprenyl diphosphate + O16 antigen undecaprenyl diphosphate → Undecaprenyl diphosphate + (O16 antigen)x4 undecaprenyl diphosphate + H+ | periplasm | - | - | -
O16 anitgen (x4) ligase (periplasm) | Core oligosaccharide lipid A + (O16 antigen)x4 undecaprenyl diphosphate → Undecaprenyl diphosphate + (O16 antigen)x4 core oligosaccharide lipid A + H+ | periplasm | - | - | -
Rhamanosyl-N-acetylglucosamyl-undecaprenyl diphosphate O-acetyltransferase (LPS O16 antigen biosynthesis) | Acetyl-CoA + Rhamanosyl-N-acetylglucosamyl-undecaprenyl diphosphate → O-acetyl-rhamanosyl-N-acetylglucosamyl-undecaprenyl diphosphate + CoA | cytosol | - | - | -
Glucosyltransferase II (LPS O16 antigen biosynthesis) | Galactofuranosyl-glucosyl-O-acetyl-rhamanosyl-N-acetylglucosamyl-undecaprenyl diphosphate + UDPglucose → H+ + O16 antigen undecaprenyl diphosphate + UDP C9H11N2O12P2 | cytosol | - | - | -
Phosphoethanolamine transferase (c-C16:1) | KDO(2)-lipid (A) + Phosphatidylethanolamine (dihexadec-9enoyl, n-C16:1) → 1,2-Diacyl-sn-glycerol (dihexadec-9-enoyl, n-C16:1) + Phosphoethanolamine KDO(2)-lipid (A) | periplasm | - | - | -
Phosphoethanolamine lipid A transport via ABC system (periplasm to extracellular) | ATP C10H12N5O13P3 [cytosol] + H2O [cytosol] + Phosphoethanolamine KDO(2)-lipid (A) [periplasm] → Phosphoethanolamine KDO(2)-lipid (A) [extraorganism] + ADP C10H12N5O10P2 [cytosol] + H+ [cytosol] + Phosphate [cytosol] | several | - | - | -
Sedoheptulose 7-phosphate isomerase | Sedoheptulose 7-phosphate → D-Glycero-D-manno-heptose 7-phosphate | cytosol | 5.3.1.28 | - | -
D-glycero-D-manno-heptose 7-phosphate kinase | ATP C10H12N5O13P3 + D-Glycero-D-manno-heptose 7-phosphate → ADP C10H12N5O10P2 + H+ + D-Glycero-D-manno-heptose 1,7-bisphosphate | cytosol | - | - | -
UDP-4''-ketopentose:UDP-4-amino-4-deoxy-L-arabinose aminotransferase | glu-L + UDP-4-keto-pyranose ⇌ Uridine 5''-diphospho-{beta}-4-deoxy-4-amino-L-arabinose + 2-Oxoglutarate | cytosol | 2.6.1.87 | - | -
LA4NTpp | Core oligosaccharide lipid A + Undecaprenyl phosphate-4-amino-4-deoxy-L-arabinose → 4-Amino-4-deoxy-L-arabinose modified core oligosaccharide lipid A + Undecaprenyl phosphate | periplasm | - | - | -
Undecaprenyl phosphate transport (cytoplasm to periplasm) | Undecaprenyl phosphate [periplasm] → Undecaprenyl phosphate [cytosol] | several | - | - | -
Undecaprenyl phosphate-L-Ara4FN transferase | Undecaprenyl phosphate + Uridine 5''-diphospho-{beta}-4-deoxy-4-formamido-L-arabinose → Undecaprenyl phosphate-4-amino-4-formyl-L-arabinose + UDP C9H11N2O12P2 | cytosol | - | - | -
Undecaprenyl phosphate-L-Ara4FN formylase | H2O + Undecaprenyl phosphate-4-amino-4-formyl-L-arabinose → Undecaprenyl phosphate-4-amino-4-deoxy-L-arabinose + Formate | cytosol | - | - | -
Transport (cytoplasm to periplasm) | Undecaprenyl phosphate-4-amino-4-deoxy-L-arabinose [cytosol] → Undecaprenyl phosphate-4-amino-4-deoxy-L-arabinose [periplasm] | several | - | - | -

Subsystem: Lipopolysaccharide Biosynthesis / Recycling